128 (SBRG/bigg_models): genome-scale metabolic model of an organism or community that the file does not name
File 128.xml in the GitHub repository SBRG/bigg_models.

The model has 2744 reactions, 2339 metabolites and 1367 genes. Metabolites by compartment: cytosol 1090, extracellular 769, periplasm 480.

Subsystems (reactions, genes):
- Exchange and demand reactions: 343, 0
- Transport, Inner Membrane: 332, 246
- Transport, Outer Membrane Porin: 271, 7
- Glycerophospholipid Metabolism: 246, 24
- Cofactor and Prosthetic Group Biosynthesis: 227, 190
- Alternate Carbon Metabolism: 190, 170
- Nucleotide Salvage Pathway: 140, 79
- Cell Envelope Biosynthesis: 135, 54
- Inorganic Ion Transport and Metabolism: 118, 87
- Lipopolysaccharide Biosynthesis / Recycling: 71, 57
- Exchange: 53, 6
- Membrane Lipid Metabolism: 52, 15
- Oxidative Phosphorylation: 49, 90
- Transport, Outer Membrane: 47, 30
- Arginine and Proline Metabolism: 41, 41
- Murein Recycling: 38, 29
- Unassigned: 28, 33
- Purine and Pyrimidine Biosynthesis: 26, 22
- Tyrosine, Tryptophan, and Phenylalanine Metabolism: 23, 24
- tRNA Charging: 22, 24
- Glycolysis/Gluconeogenesis: 22, 32
- Threonine and Lysine Metabolism: 19, 19
- Transport Outer Membrane Porin: 18, 4
- Transport: 18, 15
- Methionine Metabolism: 16, 14
- Murein Biosynthesis: 15, 12
- Citric Acid Cycle: 14, 25
- Cysteine Metabolism: 14, 25
- Glycine and Serine Metabolism: 14, 14
- Nitrogen Metabolism: 13, 16
- Valine, Leucine, and Isoleucine Metabolism: 12, 9
- Pentose Phosphate Pathway: 12, 14
- Aromatic Acid Breakdown: 12, 12
- Pyruvate Metabolism: 11, 36
- Alanine and Aspartate Metabolism: 10, 13
- Histidine Metabolism: 10, 9
- Methylglyoxal Metabolism: 9, 8
- Folate Metabolism: 9, 10
- Anaplerotic Reactions: 8, 10
- Glutamate Metabolism: 6, 10
- Reactions with no subsystem: 5, 2
- Transport Inner Membrane: 5, 2
- Glyoxylate Metabolism: 4, 4
- Lysine Metabolism: 3, 3
- Inner Membrane: 3, 1
- Alternate Carbon source: 2, 1
- penicillin breakdown: 2, 4
- Lipopolysaccharide Biosynthesis Recycling: 2, 7
- Transport Outer Membrane: 1, 6
- Histidine metabolism: 1, 0
- Translation: 1, 1
- Phenylalanine Metabolism: 1, 5
- Tryptophan metabolism: 1, 1
- Pentose and Glucuronate Interconversions: 1, 1
- purine metabolism: 1, 1

Biomass reaction Ec_biomass_iJO1366_WT_53p95M: 2.4e-05 Co2+ [cytosol] + 0.180021 L-Phenylalanine [cytosol] + 0.133993 L-Tyrosine [cytosol] + 0.411184 L-Valine [cytosol] + 0.003805 Phosphatidylglycerol (dihexadec-9-enoyl, n-C16:1) [periplasm] + 0.00118 cardiolipin (tetraoctadec-11-enoyl, n-C18:1) [periplasm] + 0.001787 Nicotinamide adenine dinucleotide [cytosol] + 0.154187 Glycogen [cytosol] + 0.000168 Coenzyme A [cytosol] + 0.246506 L-Threonine [cytosol] + 0.004439 Phosphatidylglycerol (dihexadec-9-enoyl, n-C16:1) [cytosol] + 0.000223 S-Adenosyl-L-methionine [cytosol] + 0.000307 nickel [cytosol] + 2e-06 Biotin [cytosol] + 0.001961 Phosphatidylglycerol (dioctadec-11-enoyl, n-C18:1) [periplasm] + 0.00229 cardiolipin (tetrahexadec-9-enoyl, n-C16:1) [periplasm] + 0.209121 GTP [cytosol] + 0.000248 [4Fe-4S] iron-sulfur cluster [cytosol] + 5.5e-05 Undecaprenyl diphosphate [cytosol] + 0.005707 Phosphatidylglycerol (dihexadecanoyl, n-C16:0) [cytosol] + 0.002288 Phosphatidylglycerol (dioctadec-11-enoyl, n-C18:1) [cytosol] + 0.234232 L-Aspartate [cytosol] + 0.005381 two linked disacharide tetrapeptide murein units (uncrosslinked, middle of chain) [periplasm] + 0.333448 L-Lysine [cytosol] + 0.012379 Ammonium [cytosol] + 0.006744 Spermidine [cytosol] + 7e-06 molybdopterin guanine dinucleotide [cytosol] + 0.005448 two disacharide linked murein units, tetrapeptide corsslinked tetrapeptide (A2pm->D-ala) (middle of chain) [periplasm] + 0.000223 Reduced glutathione [cytosol] + 3.1e-05 Malonyl-CoA [cytosol] + 0.000605 two disacharide linked murein units, tripeptide crosslinked tetrapeptide (A2pm->D-ala) (middle of chain) [periplasm] + 4.5e-05 Nicotinamide adenine dinucleotide - reduced [cytosol] + 0.000223 chorismate [cytosol] + 0.004892 Phosphatidylglycerol (dihexadecanoyl, n-C16:0) [periplasm] + 0.000223 Enterochelin [cytosol] + 0.004126 Sulfate [cytosol] + 2.5e-05 [2Fe-2S] iron-sulfur cluster [cytosol] + 0.000223 Menaquinol 8 [cytosol] + 0.214798 L-Proline [cytosol] + 0.055234 L-Tryptophan [cytosol] + 0.009618 phosphatidylethanolamine (dihexadec-9enoyl, n-C16:1) [cytosol] + 0.437778 L-Leucine [cytosol] + 0.024732 phosphatidylethanolamine (dihexadec-9enoyl, n-C16:1) [periplasm] + 0.024805 dATP [cytosol] + 0.000324 Zinc [cytosol] + 0.092056 L-Histidine [cytosol] + 0.006388 Fe2+ [cytosol] + 0.000223 Thiamine diphosphate [cytosol] + 0.234232 L-Asparagine [cytosol] + 9.8e-05 Succinyl-CoA [cytosol] + 0.012366 phosphatidylethanolamine (dihexadecanoyl, n-C16:0) [cytosol] + 0.209684 L-Serine [cytosol] + 7e-06 molybdopterin cytosine dinucleotide [cytosol] + 0.008151 core oligosaccharide lipid A [extracellular] + 0.595297 Glycine [cytosol] + 0.000223 5-Methyltetrahydrofolate [cytosol] + 0.129799 CTP [cytosol] + 0.255712 L-Glutamate [cytosol] + 0.000279 Acetyl-CoA [cytosol] + 0.000223 2-Demethylmenaquinol 8 [cytosol] + 0.012747 phosphatidylethanolamine (dioctadec-11-enoyl, n-C18:1) [periplasm] + 3e-06 lipoate (protein bound) [cytosol] + 0.000223 Siroheme [cytosol] + 0.282306 L-Isoleucine [cytosol] + 0.004957 phosphatidylethanolamine (dioctadec-11-enoyl, n-C18:1) [cytosol] + 0.000116 bis-molybdopterin guanine dinucleotide [cytosol] + 0.18569 potassium [cytosol] + 0.000673 three disacharide linked murein units (tetrapeptide crosslinked tetrapeptide (A2pm->D-ala) & tetrapeptide corsslinked tetrapeptide (A2pm->D-ala)) (middle of chain) [periplasm] + 0.28742 L-Arginine [cytosol] + 0.000223 Adenosylcobalamin [cytosol] + 0.025612 dCTP [cytosol] + 0.000223 Pyridoxal 5'-phosphate [cytosol] + 0.140101 UTP [cytosol] + 0.000223 Flavin adenine dinucleotide oxidized [cytosol] + 7e-06 Molybdate [cytosol] + 0.000223 Riboflavin [cytosol] + 0.000335 Nicotinamide adenine dinucleotide phosphate - reduced [cytosol] + 0.000223 5,6,7,8-Tetrahydrofolate [cytosol] + 0.007428 Fe3+ [cytosol] + 54.12 ATP [cytosol] + 0.088988 L-Cysteine [cytosol] + 0.000658 Mn2+ [cytosol] + 0.000674 Cu2+ [cytosol] + 48.7529 H2O [cytosol] + 0.000112 Nicotinamide adenine dinucleotide phosphate [cytosol] + 0.000223 5,10-Methylenetetrahydrofolate [cytosol] + 0.000223 Protoheme [cytosol] + 0.149336 L-Methionine [cytosol] + 0.025612 dGTP [cytosol] + 0.024805 dTTP [cytosol] + 0.03327 Putrescine [cytosol] + 0.000223 10-Formyltetrahydrofolate [cytosol] + 0.001345 two linked disacharide tripeptide murein units (uncrosslinked, middle of chain) [periplasm] + 0.000223 Heme O [cytosol] + 0.031798 phosphatidylethanolamine (dihexadecanoyl, n-C16:0) [periplasm] + 0.004952 Calcium [cytosol] + 0.008253 magnesium [cytosol] + 0.499149 L-Alanine [cytosol] + 0.002944 cardiolipin (tetrahexadecanoyl, n-C16:0) [periplasm] + 0.255712 L-Glutamine [cytosol] + 0.004952 Chloride [cytosol] + 0.000223 Ubiquinol-8 [cytosol] => 53.95 ADP [cytosol] + 53.9459 Phosphate [cytosol] + 53.95 H+ [cytosol] + 0.749831 Diphosphate [cytosol]

Biomass reaction Ec_biomass_iJO1366_core_53p95M: 2.5e-05 Co2+ [cytosol] + 0.000341 Zinc [cytosol] + 0.185265 L-Phenylalanine [cytosol] + 0.013894 two disacharide linked murein units, pentapeptide crosslinked tetrapeptide (A2pm->D-ala) (middle of chain) [periplasm] + 0.094738 L-Histidine [cytosol] + 0.001831 Nicotinamide adenine dinucleotide [cytosol] + 0.000576 Coenzyme A [cytosol] + 0.253687 L-Threonine [cytosol] + 0.007808 Fe3+ [cytosol] + 0.000323 nickel [cytosol] + 0.000223 10-Formyltetrahydrofolate [cytosol] + 0.000223 5,10-Methylenetetrahydrofolate [cytosol] + 0.290529 L-Isoleucine [cytosol] + 0.215096 GTP [cytosol] + 0.00026 [4Fe-4S] iron-sulfur cluster [cytosol] + 5.5e-05 Undecaprenyl diphosphate [cytosol] + 0.000223 2-Octaprenyl-6-hydroxyphenol [cytosol] + 0.137896 L-Tyrosine [cytosol] + 0.241055 L-Aspartate [cytosol] + 0.221055 L-Proline [cytosol] + 0.343161 L-Lysine [cytosol] + 0.013013 Ammonium [cytosol] + 0.295792 L-Arginine [cytosol] + 0.004338 Sulfate [cytosol] + 0.423162 L-Valine [cytosol] + 0.056843 L-Tryptophan [cytosol] + 0.054154 phosphatidylethanolamine (dihexadec-9enoyl, n-C16:1) [cytosol] + 0.450531 L-Leucine [cytosol] + 0.02106 phosphatidylethanolamine (dihexadec-9enoyl, n-C16:1) [periplasm] + 0.006715 Fe2+ [cytosol] + 0.000223 Thiamine diphosphate [cytosol] + 0.241055 L-Asparagine [cytosol] + 0.017868 phosphatidylethanolamine (dihexadecanoyl, n-C16:0) [cytosol] + 0.215792 L-Serine [cytosol] + 0.045946 phosphatidylethanolamine (dihexadecanoyl, n-C16:0) [periplasm] + 0.612638 Glycine [cytosol] + 0.133508 CTP [cytosol] + 0.000223 Pyridoxal 5'-phosphate [cytosol] + 48.6015 H2O [cytosol] + 0.000223 Siroheme [cytosol] + 0.019456 KDO(2)-lipid IV(A) [extracellular] + 0.000122 bis-molybdopterin guanine dinucleotide [cytosol] + 0.195193 potassium [cytosol] + 0.027017 dCTP [cytosol] + 0.144104 UTP [cytosol] + 0.000223 Flavin adenine dinucleotide oxidized [cytosol] + 0.26316 L-Glutamate [cytosol] + 7e-06 Molybdate [cytosol] + 0.000223 Riboflavin [cytosol] + 0.000223 Protoheme [cytosol] + 0.000223 S-Adenosyl-L-methionine [cytosol] + 54.1248 ATP [cytosol] + 0.09158 L-Cysteine [cytosol] + 2.6e-05 [2Fe-2S] iron-sulfur cluster [cytosol] + 0.000691 Mn2+ [cytosol] + 0.000709 Cu2+ [cytosol] + 0.153686 L-Methionine [cytosol] + 0.000447 Nicotinamide adenine dinucleotide phosphate [cytosol] + 2e-06 Biotin [cytosol] + 0.026166 dTTP [cytosol] + 0.027017 dGTP [cytosol] + 0.005205 Calcium [cytosol] + 0.008675 magnesium [cytosol] + 0.513689 L-Alanine [cytosol] + 0.26316 L-Glutamine [cytosol] + 0.005205 Chloride [cytosol] + 0.026166 dATP [cytosol] + 0.000223 5,6,7,8-Tetrahydrofolate [cytosol] => 53.95 ADP [cytosol] + 53.95 H+ [cytosol] + 53.9457 Phosphate [cytosol] + 0.773903 Diphosphate [cytosol]